UMP biosynthesis I in an organism or community that the file does not name
Subsystem of R_intestinalis_L182 (cumbof/muODE), a genome-scale metabolic model of an organism or community that the file does not name. It holds 8 reactions and 6 genes.

1. hydrogen-carbonate:L-glutamine amido-ligase (ADP-forming, carbamate-phosphorylating) (rxn00414_c0), EC 6.3.5.5
   H2O + 2 ATP + L-Glutamine + H2CO3 -> Phosphate + 2 H+ + 2 ADP + L-Glutamate + Carbamoylphosphate  (cytosol)
   Genes: LR027880_1_609 and LR027880_1_610

2. Carbamoyl-phosphate:L-aspartate carbamoyltransferase (rxn01018_c0), EC 2.1.3.2
   Carbamoylphosphate + L-Aspartate <-> Phosphate + H+ + N-Carbamoyl-L-aspartate  (cytosol)
   Genes: LR027880_1_1370

3. (S)-Dihydroorotate amidohydrolase (rxn01465_c0), EC 3.5.2.3
   H2O + S-Dihydroorotate <-> H+ + N-Carbamoyl-L-aspartate  (cytosol)
   Genes: LR027880_1_3119

4. rxn07456 (rxn07456_c0), EC 6.3.5.5
   NH3 + 2 ATP + H2CO3 -> Phosphate + 2 H+ + 2 ADP + Carbamoylphosphate  (cytosol)
   Genes: LR027880_1_609 and LR027880_1_610

5. (S)-dihydroorotate:quinone oxidoreductase (rxn08335_c0), EC 1.3.98.1
   S-Dihydroorotate + Ubiquinone-8 -> Orotate + Ubiquinol-8  (cytosol)

6. Orotidine-5'-phosphate:diphosphate phospho-alpha-D-ribosyl-transferase (rxn01362_c0), EC 2.4.2.10
   PRPP + Orotate -> PPi + H+ + Orotidylic acid  (cytosol)
   Genes: LR027880_1_3146

7. orotidine-5'-phosphate carboxy-lyase (UMP-forming) (rxn00710_c0), EC 4.1.1.23
   H+ + Orotidylic acid -> CO2 + UMP  (cytosol)
   Genes: LR027880_1_3556

8. 5-fluorouridine monophosphate:diphosphate phospho-alpha-D-ribosyl-transferase (rxn11759_c0), EC 2.4.2.10
   PRPP + 5-FU -> PPi + 5-Fluorouridine monophosphate  (cytosol)
   Genes: LR027880_1_3146

Genes: LR027880_1_609, LR027880_1_610, LR027880_1_3556, LR027880_1_1370, LR027880_1_3146, LR027880_1_3119